One subsystem of Gut microbiome atlas model msp_0649, a genome-scale metabolic model of Acidaminococcus sp. Marseille-P4266 (metagenomic species pangenome msp_0649): 8 reactions.
The model file names no subsystems; reactions are grouped by the subsystem or pathway that their identifiers have in BiGG, VMH, KEGG or MetaCyc, so a group may be only a fragment of its pathway.

- 2 H2O + NAD + Glucurone → NADH + 3 H+ + D-Glucarate in the cytosol. D-Glucuronolactone:NAD+ oxidoreductase (EC 1.2.1.3), no gene assigned.
- D-Glucarate → H2O + 5-Dehydro-4-deoxy-D-glucarate in the cytosol. D-Glucarate hydro-lyase (EC 4.2.1.40), no gene assigned.
- 5-Dehydro-4-deoxy-D-glucarate ⇌ Pyruvate + Tartronate semialdehyde in the cytosol. 5-Dehydro-4-deoxy-D-glucarate tartronate-semialdehyde-lyase (EC 4.1.2.20), no gene assigned.
- Pyruvate + Tartronate semialdehyde ⇌ 2-Dehydro-3-deoxy-D-glucarate in the cytosol. rxn02346 (EC 4.1.2.20), no gene assigned.
- D-Glucarate → H2O + 2-Dehydro-3-deoxy-D-glucarate in the cytosol. D-glucarate hydro-lyase (EC 4.2.1.40), no gene assigned.
- D-Mucic acid → H2O + 5-Dehydro-4-deoxy-D-glucarate in the cytosol. D-galactarate hydro-lyase (EC 4.2.1.42), no gene assigned.
- H2O + L-Galactose 1-phosphate → Phosphate + H+ + L-Galactose in the cytosol. rxn07489 (EC 3.1.3.-), no gene assigned.
- H2O + L-Ascorbate 6-phosphate → 3-keto-L-gulonate-6-phosphate in the cytosol. L-ascorbate 6-phosphate lactonase (EC 3.1.1.-), no gene assigned.

Subsystem: Ascorbate and aldarate metabolism